MAG001 (azddzasw/eletromics_project_data): Glycolysis / Gluconeogenesis
Organism: an organism or community that the file does not name
14 reactions and 22 genes.
The model file names no subsystems; reactions are grouped by the subsystem or pathway that their identifiers have in BiGG, VMH, KEGG or MetaCyc, so a group may be only a fragment of its pathway.

reaction | equation | compartment | EC | gene rule | PMID
rxn00247_c0: ATP:oxaloacetate carboxy-lyase (transphosphorylating;phosphoenolpyruvate-forming) | ATP + Oxaloacetate => ADP + CO2 + Phosphoenolpyruvate | cytosol | 4.1.1.49 | MAG001_9_97 | -
rxn00459_c0: 2-phospho-D-glycerate hydro-lyase (phosphoenolpyruvate-forming) | 2-Phospho-D-glycerate <=> H2O + Phosphoenolpyruvate | cytosol | 4.2.1.11 | MAG001_4_136 | -
rxn03482_c0: Salicin 6-phosphate glucohydrolase | H2O + Salicin-6P => beta-D-Glucose 6-phosphate + Saligenin | cytosol | 3.2.1.86 | MAG001_2_42 | -
rxn02380_c0: beta-D-Glucose 6-phosphate ketol-isomerase | beta-D-Glucose 6-phosphate <=> D-fructose-6-phosphate | cytosol | 5.3.1.9 | MAG001_4_45 | -
rxn00781_c0: D-Glyceraldehyde-3-phosphate:NAD+ oxidoreductase(phosphorylating) | NAD + Phosphate + Glyceraldehyde3-phosphate <=> NADH + H+ + 1,3-Bisphospho-D-glycerate | cytosol | 1.2.1.12, 1.2.1.59 | MAG001_4_132 | -
rxn01100_c0: ATP:3-phospho-D-glycerate 1-phosphotransferase | ATP + 3-Phosphoglycerate <=> ADP + 1,3-Bisphospho-D-glycerate | cytosol | 2.7.2.3 | MAG001_4_133 | -
rxn00499_c0: (S)-Lactate:NAD+ oxidoreductase | NAD + L-Lactate <=> NADH + Pyruvate + H+ | cytosol | 1.1.1.27 | MAG001_9_44 | -
rxn00148_c0: ATP:pyruvate 2-O-phosphotransferase | ATP + Pyruvate => ADP + Phosphoenolpyruvate + H+ | cytosol | 2.7.1.40 | MAG001_5_87 | -
rxn00011_c0: pyruvate:thiamin diphosphate acetaldehydetransferase (decarboxylating) | Pyruvate + TPP + H+ => CO2 + 2-Hydroxyethyl-ThPP | cytosol | 1.2.4.1, 2.2.1.6, 4.1.1.1 | (MAG001_2_117 or MAG001_7_68) and (MAG001_7_62 or MAG001_2_116) | -
rxn13974_c0: pyruvate:ferredoxin 2-oxidoreductase (CoA-acetylating) | CoA + Pyruvate + 2 Oxidizedferredoxin => CO2 + Acetyl-CoA + H+ + 2 Reducedferredoxin | cytosol | 1.2.7.-, 1.2.7.1 | MAG001_19_34 or MAG001_19_33 | -
rxn00747_c0: D-glyceraldehyde-3-phosphate aldose-ketose-isomerase | Glyceraldehyde3-phosphate <=> Glycerone-phosphate | cytosol | 5.3.1.1 | MAG001_4_134 | -
rxn03481_c0: Arbutin 6-phosphate glucohydrolase | H2O + Arbutin-6P => Quinol + beta-D-Glucose 6-phosphate | cytosol | 3.2.1.86 | MAG001_2_42 | -
rxn01106_c0: 2-Phospho-D-glycerate 2,3-phosphomutase | 2-Phospho-D-glycerate <=> 3-Phosphoglycerate | cytosol | 5.4.2.1, 5.4.2.11, 5.4.2.12 | MAG001_4_135 or MAG001_7_39 | -
rxn00543_c0: Ethanol:NAD+ oxidoreductase | NAD + Ethanol <=> NADH + H+ + Acetaldehyde | cytosol | 1.1.1.1, 1.1.1.71 | MAG001_18_3 or MAG001_3_41 or MAG001_17_65 or MAG001_5_146 or MAG001_6_118 | -

Genes: MAG001_9_97, MAG001_5_87, MAG001_2_42, MAG001_4_132, MAG001_4_45, MAG001_9_44, MAG001_4_134, MAG001_4_133, MAG001_4_135, MAG001_7_39, MAG001_18_3, MAG001_3_41, MAG001_17_65, MAG001_5_146, MAG001_6_118, MAG001_2_117, MAG001_7_68, MAG001_7_62, MAG001_2_116, MAG001_4_136, MAG001_19_34, MAG001_19_33